UMP biosynthesis III in Parabacteroides distasonis ATCC 8503
Subsystem of Generated by homology with MetaCyc database (JunGeng/Microbiota-D3), a genome-scale metabolic model of Parabacteroides distasonis ATCC 8503. It holds 5 reactions and 8 genes.

- (S)-dihydroorotate + H2O <=> N-carbamoyl-L-aspartate + H+ in the system. dihydroorotase;dihydrooratase (EC 3.5.2.3), encoded by WP_005859594.1.
- carbamoyl phosphate + L-aspartate <=> N-carbamoyl-L-aspartate + H+ + phosphate in the system. aspartate carbamoyltransferase;aspartate transcarbamylase (EC 2.1.3.2), encoded by pyrI [WP_005857324.1] or carB [WP_005857859.1] or WP_005859594.1 or WP_011966077.1.
- 2 ATP + L-glutamine + hydrogencarbonate + H2O => 2 ADP + carbamoyl phosphate + L-glutamate + 2 H+ + phosphate in the system. carbamoyl phosphate synthase;carbamoyl-phosphate synthetase;carbamoyl phosphate synthetase;glutamine-dependent carbamoyl-phosphate synthase;carbamoyl-phosphate synthase (glutamine-hydrolysing) (EC 6.3.5.5), encoded by carB [WP_005857859.1] or WP_005859594.1 or WP_011966077.1.
- (S)-dihydroorotate + NAD+ => NADH + orotate + H+ in the system. dihydroorotate dehydrogenase (EC 1.3.1.14), encoded by FQN59_RS21015 [WP_005856914.1] or WP_008779313.1 or WP_008779897.1.
- orotidine 5'-phosphate + diphosphate <=> orotate + 5-phospho-alpha-D-ribose 1-diphosphate in the system. orotate phosphoribosyltransferase (EC 2.4.2.10), encoded by WP_005858992.1.